TCA Cycle in an organism or community that the file does not name
Subsystem of MEintmetabat283Balanced (celawson87/reverseEcology), a genome-scale metabolic model of an organism or community that the file does not name. It holds 5 reactions and 3 genes.

reaction | equation | compartment | EC | gene rule | PMID
citrate hydro-lyase | Citrate <-> Isocitrate | cytoplasm | 4.2.1.3 | unknown genes and kb|g.236091.CDS.118 | -
Isocitrate:NADP+ oxidoreductase (decarboxylating) | NADP + Isocitrate <-> H+ + Oxalosuccinate + NADPH | cytoplasm | 1.1.1.42 | kb|g.236091.CDS.209 | -
Oxalosuccinate:NADP+ oxidoreductase (decarboxylating) | H+ + Oxalosuccinate -> CO2 + 2-Oxoglutarate | cytoplasm | 1.1.1.42 | kb|g.236091.CDS.209 | -
citrate hydro-lyase | Citrate <-> H2O + cis-Aconitate | cytoplasm | 4.2.1.3, 4.2.1.4 | unknown gene and kb|g.236091.CDS.118 | -
succinyl-CoA:enzyme N6-(dihydrolipoyl)lysine S-succinyltransferase | Dihydrolipoamide + Succinyl-CoA <-> CoA + S-Succinyldihydrolipoamide | cytoplasm | 2.3.1.61 | kb|g.236091.CDS.169 | -

Genes: kb|g.236091.CDS.209, kb|g.236091.CDS.118, kb|g.236091.CDS.169